One subsystem of Escherichia coli str. K-12 substr. MG1655 merged with RP_model_1_1 (brsynth/rptools), a genome-scale metabolic model of Escherichia coli K-12: 4 reactions and 4 genes.
The model file names no subsystems; reactions are grouped by the subsystem or pathway that their identifiers have in BiGG, VMH, KEGG or MetaCyc, so a group may be only a fragment of its pathway.

- H(+) + ADP + thioredoxin -> thioredoxin disulfide + H2O + dADP in the cytoplasm. R26362FF0 (EC 1.17.4.1), encoded by (RIR1_ECOLI and RIR2_ECOLI and THIO2_ECOLI) or (RIR1_ECOLI and RIR2_ECOLI and THIO_ECOLI).
- H(+) + UDP + thioredoxin -> thioredoxin disulfide + H2O + dUDP in the cytoplasm. R784301B1 (EC 1.17.4.1), encoded by (RIR1_ECOLI and RIR2_ECOLI and THIO2_ECOLI) or (RIR1_ECOLI and RIR2_ECOLI and THIO_ECOLI).
- H(+) + CDP + thioredoxin -> thioredoxin disulfide + H2O + dCDP in the cytoplasm. R7F408F74 (EC 1.17.4.1, 1.17.4.2), encoded by (RIR1_ECOLI and RIR2_ECOLI and THIO2_ECOLI) or (RIR1_ECOLI and RIR2_ECOLI and THIO_ECOLI).
- H(+) + GDP + thioredoxin -> thioredoxin disulfide + H2O + dGDP in the cytoplasm. RA88B6AA (EC 1.17.4.1), encoded by (RIR1_ECOLI and RIR2_ECOLI and THIO2_ECOLI) or (RIR1_ECOLI and RIR2_ECOLI and THIO_ECOLI).

Genes: RIR1_ECOLI, RIR2_ECOLI, THIO2_ECOLI, THIO_ECOLI

Subsystem: seed:Ribonucleotide reduction/GTP to dGTP